ceramide degradation by alpha-oxidation in an organism or community that the file does not name
Subsystem of filtered-Reactions.tbl (DriesClose/Validation-PaRMMoSaHN), a genome-scale metabolic model of an organism or community that the file does not name. It holds 24 reactions and 3 genes.

1. 2,5-dioxopentanoate:NADP+ 5-oxidoreductase (rxn00196_c0), EC 1.2.1.3, 1.1.1.70
   H2O + NADP + 2,5-Dioxopentanoate <-> 2 H+ + 2-Oxoglutarate + NADPH  (cytosol)
   Genes: BPNJPA_01710 or BPNJPA_01715 or BPNJPA_14555
   KEGG R00264; MetaNetX MNXR106443

2. Acetaldehyde:NAD+ oxidoreductase (rxn00506_c0), EC 1.2.1.3, 1.1.1.70
   H2O + NAD + Acetaldehyde -> 2 H+ + NADH + Acetate  (cytosol)
   Genes: BPNJPA_01710 or BPNJPA_01715 or BPNJPA_14555
   KEGG R00710; MetaNetX MNXR95749

3. 3-aminopropanal:NAD+ oxidoreductase (rxn00653_c0), EC 1.2.1.3, 1.1.1.70
   2 H+ + NADH + beta-Alanine <-> H2O + NAD + 3-Aminopropanal  (cytosol)
   Genes: BPNJPA_01710 or BPNJPA_01715 or BPNJPA_14555
   KEGG R00904; MetaNetX MNXR95748

4. D-Glyceraldehyde:NAD+ oxidoreductase (rxn01286_c0), EC 1.2.1.3, 1.1.1.70
   H2O + NAD + D-Glyceraldehyde -> 2 H+ + NADH + Glycerate  (cytosol)
   Genes: BPNJPA_01710 or BPNJPA_01715 or BPNJPA_14555
   KEGG R01752; MetaNetX MNXR100310

5. 4-Aminobutyraldehyde:NAD+ oxidoreductase (rxn01459_c0), EC 1.2.1.3, 1.1.1.70
   H2O + NADP + 4-Aminobutanal -> 2 H+ + NADPH + GABA  (cytosol)
   Genes: BPNJPA_01710 or BPNJPA_01715 or BPNJPA_14555
   KEGG R01986; MetaNetX MNXR94991

6. 4-aminobutanal:NAD+ 1-oxidoreductase (rxn01851_c0), EC 1.2.1.3, 1.1.1.70
   H2O + NAD + 4-Aminobutanal -> 2 H+ + NADH + GABA  (cytosol)
   Genes: BPNJPA_01710 or BPNJPA_01715 or BPNJPA_14555
   KEGG R02549; MetaNetX MNXR95191

7. Indole-3-acetaldehyde:NAD+ oxidoreductase (rxn01937_c0), EC 1.2.1.3, 1.1.1.70
   H2O + NAD + Indoleacetaldehyde <-> 2 H+ + NADH + Indoleacetate  (cytosol)
   Genes: BPNJPA_01710 or BPNJPA_01715 or BPNJPA_14555
   KEGG R02678; MetaNetX MNXR95744

8. 2-Propyn-1-al:NAD+ oxidoreductase (rxn02106_c0), EC 1.2.1.3, 1.1.1.70
   H2O + NAD + 2-Propyn-1-al <-> 2 H+ + NADH + Propynoate  (cytosol)
   Genes: BPNJPA_01710 or BPNJPA_01715 or BPNJPA_14555
   KEGG R02940; MetaNetX MNXR107839

9. D-Glucuronolactone:NAD+ oxidoreductase (rxn02122_c0), EC 1.2.1.3, 1.1.1.70
   2 H2O + NAD + Glucurone -> 3 H+ + NADH + D-Glucarate  (cytosol)
   Genes: BPNJPA_01710 or BPNJPA_01715 or BPNJPA_14555
   KEGG R02957; MetaNetX MNXR95753

10. 4-Trimethylammoniobutanal:NAD+ 1-oxidoreductase (rxn02350_c0), EC 1.2.1.3, 1.1.1.70
   H2O + NAD + 4-Trimethylammoniobutanal <-> 2 H+ + NADH + gamma-butyrobetaine  (cytosol)
   Genes: BPNJPA_01710 or BPNJPA_01715 or BPNJPA_14555
   KEGG R03283; MetaNetX MNXR108074

11. 3,4-Dihydroxyphenylacetaldehyde:NAD+ oxidoreductase (rxn02364_c0), EC 1.2.1.3, 1.1.1.70
   H2O + NAD + Protocatechuatealdehyde <-> 2 H+ + NADH + Homoprotocatechuate  (cytosol)
   Genes: BPNJPA_01710 or BPNJPA_01715 or BPNJPA_14555
   KEGG R03300; MetaNetX MNXR94831

12. (S)-Methylmalonate semialdehyde:NAD+ oxidoreductase (rxn02729_c0), EC 1.2.1.3, 1.1.1.70
   H2O + NAD + 3-Oxo-2-methylpropanoate <-> 2 H+ + NADH + Methylmalonate  (cytosol)
   Genes: BPNJPA_01710 or BPNJPA_01715 or BPNJPA_14555

13. Imidazole acetaldehyde:NAD+ oxidoreductase (rxn02853_c0), EC 1.2.1.3, 1.1.1.70
   H2O + NAD + Imidazole acetaldehyde <-> 2 H+ + NADH + 4-Imidazoleacetate  (cytosol)
   Genes: BPNJPA_01710 or BPNJPA_01715 or BPNJPA_14555
   KEGG R04065; MetaNetX MNXR95745

14. 3alpha,7alpha-Dihydroxy-5beta-cholestan-26-al:NAD+ oxidoreductase (rxn03106_c0), EC 1.2.1.3, 1.1.1.70
   H2O + NAD + 3alpha,7alpha-Dihydroxy-5beta-cholestan-26-al <-> 2 H+ + NADH + 3alpha,7alpha-Dihydroxy-5beta-cholestanate  (cytosol)
   Genes: BPNJPA_01710 or BPNJPA_01715 or BPNJPA_14555
   KEGG R04506; MetaNetX MNXR108934

15. 3,4-Dihydroxymandelaldehyde:NAD+ oxidoreductase (rxn03335_c0), EC 1.2.1.3, 1.1.1.70
   H2O + NAD + 3,4-Dihydroxymandelaldehyde <-> 2 H+ + NADH + Dihydroxymandelic acid  (cytosol)
   Genes: BPNJPA_01710 or BPNJPA_01715 or BPNJPA_14555
   KEGG R04882; MetaNetX MNXR109188

16. 3-Methoxy-4-hydroxyphenylglycolaldehyde:NAD+ oxidoreductase (rxn03343_c0), EC 1.2.1.3, 1.1.1.70
   H2O + NAD + 3-Methoxy-4-hydroxyphenylglycolaldehyde <-> 2 H+ + NADH + Vanillylmandelic acid  (cytosol)
   Genes: BPNJPA_01710 or BPNJPA_01715 or BPNJPA_14555
   KEGG R04891; MetaNetX MNXR109196

17. 5-Hydroxyindoleacetaldehyde:NAD+ oxidoreductase (rxn03354_c0), EC 1.2.1.3, 1.1.1.70
   H2O + NAD + 5-Hydroxyindoleacetaldehyde <-> 2 H+ + NADH + 5-Hydroxyindoleacetate  (cytosol)
   Genes: BPNJPA_01710 or BPNJPA_01715 or BPNJPA_14555
   KEGG R04903; MetaNetX MNXR109205

18. N4-Acetylaminobutanal:NAD+ oxidoreductase (rxn03423_c0), EC 1.2.1.3, 1.1.1.70
   H2O + NAD + N4-Acetylaminobutanal <-> 2 H+ + NADH + 4-Acetamidobutanoate  (cytosol)
   Genes: BPNJPA_01710 or BPNJPA_01715 or BPNJPA_14555
   KEGG R05050; MetaNetX MNXR101805

19. Chloroacetaldehyde:NAD+ oxidoreductase (rxn03598_c0), EC 1.2.1.3, 1.1.1.70
   H2O + NAD + 2-Chloroethanal <-> 2 H+ + NADH + Chloroacetic acid  (cytosol)
   Genes: BPNJPA_01710 or BPNJPA_01715 or BPNJPA_14555
   KEGG R05286; MetaNetX MNXR109457

20. Aldehyde:NAD+ oxidoreductase (rxn04234_c0), EC 1.2.1.3, 1.1.1.70
   H2O + NAD + Perillaldehyde <-> 2 H+ + NADH + Perillic acid  (cytosol)
   Genes: BPNJPA_01710 or BPNJPA_01715 or BPNJPA_14555
   KEGG R06366; MetaNetX MNXR110183

21. 1-octanal dehydrogenase (NAD+) (rxn09975_c0), EC 1.2.1.3, 1.1.1.70
   H2O + NAD + octanal <-> 2 H+ + NADH + octanoate  (cytosol)
   Genes: BPNJPA_01710 or BPNJPA_01715 or BPNJPA_14555
   MetaNetX MNXR95760

22. aldehyde dehydrogenase, putative / antiquitin, putative (rxn31363_c0), EC 1.2.1.3, 1.1.1.70
   H2O + NADP + Acetaldehyde -> 2 H+ + NADPH + Acetate  (cytosol)
   Genes: BPNJPA_01710 or BPNJPA_01715 or BPNJPA_14555

23. 3-Butyn-1-al:NAD+ oxidoreductase (rxn33160_c0), EC 1.2.1.3, 1.1.1.70
   H2O + NAD + 3-Butyn-1-al <-> 2 H+ + NADH + 3-Butynoate  (cytosol)
   Genes: BPNJPA_01710 or BPNJPA_01715 or BPNJPA_14555

24. ALDEHYDE DEHYDROGENASE (rxn38862_c0), EC 1.2.1.3, 1.1.1.70
   H2O + NAD + 2-Oxopropanal -> Pyruvate + 2 H+ + NADH  (cytosol)
   Genes: BPNJPA_01710 or BPNJPA_01715 or BPNJPA_14555

Genes: BPNJPA_01710, BPNJPA_01715, BPNJPA_14555